Marvinbryantia_formatexigens_I_52_DSM_14469 (opencobra/cobratoolbox): Reactions with no subsystem
Organism: Marvinbryantia formatexigens
1 reaction.

1. biomass524
   0.020024 Nicotinamide adenine dinucleotide phosphate + 35.2379 Water + 0.30335 L-glutamate(1-) + 0.020024 acyl carrier protein + 0.020024 Coenzyme A + 0.020024 Nicotinamide adenine dinucleotide + 0.47573 Glycine + 40.0531 ATP + 0.065512 GTP + 0.30335 L-glutamine + 0.0098522 dTTP + 0.040362 CTP + 0.0098522 dATP + 0.0098522 dCTP + 0.0098522 dGTP + 0.17239 L-aspartate(1-) + 0.31096 L-alanine + 0.095242 L-histidine + 0.40383 L-leucine + 0.21715 L-threonine + 0.066193 L-cysteine + 0.22477 L-argininium(1+) + 0.17239 L-asparagine + 0.020024 calcium(2+) + 0.020024 potassium + 0.020024 sulfate + 0.020024 S-Adenosyl-L-methionine + 0.043607 UTP + 0.020024 Co2+ + 0.020024 Cu2+ + 0.37621 L-lysinium(1+) + 0.020024 Fe2+ + 0.020024 Fe3+ + 0.020024 Flavin adenine dinucleotide oxidized + 0.25191 L-serine + 0.13191 L-methionine + 0.20477 L-phenylalanine + 0.18715 L-proline + 0.12905 L-tyrosine + 0.3143 L-isoleucine + 0.020024 magnesium + 0.020024 Mn2+ + 0.016391 Undecaprenyl diphosphate + 0.016391 Peptidoglycan polymer (n subunits) + 0.020024 Pyridoxal 5'-phosphate + 0.020024 Riboflavin + 0.016391 minor teichoic acid (acetylgalactosamine glucose phosphate, n=30) + 0.063336 L-tryptophan + 0.35763 L-valine + 0.020024 Zinc + DNA replication + Protein biosynthesis + 0.020024 Chloride + RNA transcription -> 40 proton + 39.98 hydrogenphosphate + 0.16341 Diphosphate + 40 ADP + 0.020024 apoprotein + Produced biomass + 0.016391 Peptidoglycan polymer (n-1 subunits)  (cytosol)